One subsystem of BiGGr 2605619_6, a genome-scale metabolic model of Escherichia coli O16:H48 (genome 2605619.6): 5 reactions and 4 genes.
The model file names no subsystems; reactions are grouped by the subsystem or pathway that their identifiers have in BiGG, VMH, KEGG or MetaCyc, so a group may be only a fragment of its pathway.

reaction | equation | compartment | EC | gene rule | PMID
glycerate kinase | ATP(4-) + D-glycerate -> 3-phosphonato-D-glycerate(3-) + ADP(3-) + hydron | cytosol | 2.7.1.31 | KBFNKLDD_03276 | -
glyoxalate carboligase | 2 glyoxylate + hydron -> 2-hydroxy-3-oxopropanoate + CO2 | cytosol | 4.1.1.47 | KBFNKLDD_03282 | -
Glycolate dehydrogenase (NAD) | glyoxylate + hydron + NADH(2-) -> glycolate + NAD(1-) | cytosol | 1.1.1.26, 1.1.1.29, 1.1.1.79 | KBFNKLDD_00157 or KBFNKLDD_02690 | -
Glycolate dehydrogenase (NADP) | glyoxylate + hydron + NADPH(4-) -> glycolate + NADP(3-) | cytosol | 1.1.1.79 | KBFNKLDD_02690 or KBFNKLDD_00157 | -
Dehydroglycine Hydratase | dehydroglycinate + H2O + hydron -> glyoxylate + ammonium | cytosol | - | none (spontaneous) | -

Subsystem: Glyoxylate Metabolism